# De Novo Triacylglycerol Biosynthesis TG(18:2(9Z,12Z)/22:6(4Z,7Z,10Z,13Z,16Z,19Z)/22:6(4Z,7Z,10Z,13Z,16Z,19Z)) (SMP0066851, PW067861)

Organism: Mus musculus
Category: Metabolic

## Description
A triglyceride (TG, triacylglycerol, TAG, or triacylglyceride) is an ester derived from glycerol and three fatty acids. Triglycerides are the main constituents of body fat in humans and other animals, as well as vegetable fat. They are also present in the blood to enable the bidirectional transference of adipose fat and blood glucose from the liver, and are a major component of human skin oils (Wikipedia). De novo biosynthesis of triglycerides is also known as the phosphatidic acid pathway, and it is mainly associated with the liver and adipose tissue. All membrane-localized enzymes are coloured dark green in the image. First, dihydroxyacetone phosphate (or glycerone phosphate) from glycolysis is used by the cytosolic enzyme glycerol-3-phosphate dehydrogenase [NAD(+)] to synthesize sn-glycerol 3-phosphate. Second, the mitochondrial outer membrane enzyme glycerol-3-phosphate acyltransferase esterifies an acyl-group to the sn-1 position of sn-glycerol 3-phosphate to form 1-acyl-sn-glycerol 3-phosphate (lysophosphatidic acid or LPA). The next three steps are localized to the endoplasmic reticulum membrane. The enzyme 1-acyl-sn-glycerol-3-phosphate acyltransferase converts LPA into phosphatidic acid (1,2-diacyl-sn-glycerol 3-phosphate) by esterifying an acyl-group to the sn-2 position of the glycerol backbone. Next, magnesium-dependent phosphatidate phosphatase catalyzes the conversion of phosphatidic acid into diacylglycerol. Last, the enzyme diacylglycerol O-acyltransferase synthesizes triacylglycerol from diacylglycerol and a fatty acyl-CoA.

## Proteins
Diacylglycerol O-acyltransferase 1 (Dgat1, Q9Z2A7); Glycerol-3-phosphate acyltransferase 1, mitochondrial (Gpam, Q61586); Phosphatidate phosphatase LPIN1 (Lpin1, Q91ZP3); 1-acyl-sn-glycerol-3-phosphate acyltransferase beta (Agpat2, Q8K3K7); Glycerol-3-phosphate dehydrogenase [NAD(+)], cytoplasmic (Gpd1, P13707)

## Metabolites
Coenzyme A; DG(18:2(9Z,12Z)/22:6(4Z,7Z,10Z,13Z,16Z,19Z)/0:0); Dihydroxyacetone phosphate; Docosahexaenoyl-CoA; Glycerol 3-phosphate; Hydrogen Ion; LPA(18:2(9Z,12Z)/0:0); Linoleoyl-CoA; NAD; NADH; PA(18:2(9Z,12Z)/22:6(4Z,7Z,10Z,13Z,16Z,19Z)); Phosphate; TG(18:2(9Z,12Z)/22:6(4Z,7Z,10Z,13Z,16Z,19Z)/22:6(4Z,7Z,10Z,13Z,16Z,19Z)); Water

## Reactions
1. NADH + Dihydroxyacetone phosphate + Hydrogen Ion => NAD + Glycerol 3-phosphate; enzyme: Glycerol-3-phosphate dehydrogenase [NAD(+)], cytoplasmic (Gpd1)
2. Linoleoyl-CoA + Glycerol 3-phosphate => Coenzyme A + LPA(18:2(9Z,12Z)/0:0); enzyme: Glycerol-3-phosphate acyltransferase 1, mitochondrial (Gpam)
3. Transport: LPA(18:2(9Z,12Z)/0:0) [Mitochondrial Outer Membrane] => LPA(18:2(9Z,12Z)/0:0) [Endoplasmic Reticulum Membrane]
4. Docosahexaenoyl-CoA + LPA(18:2(9Z,12Z)/0:0) => Coenzyme A + PA(18:2(9Z,12Z)/22:6(4Z,7Z,10Z,13Z,16Z,19Z)); enzyme: 1-acyl-sn-glycerol-3-phosphate acyltransferase beta (Agpat2)
5. Water + PA(18:2(9Z,12Z)/22:6(4Z,7Z,10Z,13Z,16Z,19Z)) => Phosphate + DG(18:2(9Z,12Z)/22:6(4Z,7Z,10Z,13Z,16Z,19Z)/0:0); enzyme: Phosphatidate phosphatase LPIN1 (Lpin1)
6. Docosahexaenoyl-CoA + DG(18:2(9Z,12Z)/22:6(4Z,7Z,10Z,13Z,16Z,19Z)/0:0) => Coenzyme A + TG(18:2(9Z,12Z)/22:6(4Z,7Z,10Z,13Z,16Z,19Z)/22:6(4Z,7Z,10Z,13Z,16Z,19Z)); enzyme: Diacylglycerol O-acyltransferase 1 (Dgat1)

## Linked pathways
Glycolysis via Dihydroxyacetone phosphate